A KEGG organism pathway
Organism: Methylomonas sp. EFPC3 (Prokaryotes > Bacteria > other Gammaproteobacteria > Methylomonas)
The steps and any description are KEGG's general ones. This genome's genes are matched to them by orthology.
Only part of this genome's gene assignments is listed here.

[Reactions]
  Glutaconyl-1-CoA => Crotonoyl-CoA. Glutaconyl-1-CoA <=> Crotonoyl-CoA + CO2 (R03028, EC 1.3.8.6, 7.2.4.5). Catalysed by carboxybiotin decarboxylase: PL263_06545.

Name of this pathway: Benzoate degradation - Methylomonas sp. EFPC3
KEGG pathway meec00362
Class: Metabolism > Xenobiotics biodegradation and metabolism
